Valine, leucine and isoleucine biosynthesis in Helicobacter pylori J99
Subsystem of 85963.7 (emmamglass/Bacterial_Pathogens_GENRE_Database), a genome-scale metabolic model of Helicobacter pylori J99. It holds 5 reactions and 1 gene.
The model file names no subsystems; reactions are grouped by the subsystem or pathway that their identifiers have in BiGG, VMH, KEGG or MetaCyc, so a group may be only a fragment of its pathway.
Identifiers like hpj:jhp_0313 are KEGG genes, often of other species, which seem to stand in for this genome's matching genes.

1. (R)-2,3-Dihydroxy-3-methylbutanoate:NADP+ oxidoreductase (isomerizing) (rxn35351_c), EC 1.1.1.86
   (2S)-2-hydroxy-2-methyl-3-oxobutanoate + NADPH + H+ ⇌ (2R)-2,3-dihydroxy-3-methylbutanoate + NADP  (cytosol)
   Genes: hpj:jhp_0313

2. (S)-2-Acetolactate methylmutase (rxn32500_c), EC 1.1.1.86, 5.4.99.3
   (2S)-2-hydroxy-2-methyl-3-oxobutanoate ⇌ 2-Oxo-3-hydroxyisovalerate  (cytosol)
   Genes: hpj:jhp_0313

3. (R)-2,3-Dihydroxy-3-methylbutanoate:NADP+ oxidoreductase (rxn31783_c), EC 1.1.1.86
   NADP + 2,3-Dihydroxy-isovalerate ⇌ NADPH + H+ + 2-Oxo-3-hydroxyisovalerate  (cytosol)
   Genes: hpj:jhp_0313

4. (S)-2-Aceto-2-hydroxybutanoate:NADP+ oxidoreductase (isomerizing) (rxn32798_c), EC 1.1.1.86, 5.4.99.3
   2-Aceto-2-hydroxybutanoate ⇌ (R)-3-Hydroxy-3-methyl-2-oxopentanoate  (cytosol)
   Genes: hpj:jhp_0313

5. (R)-2,3-Dihydroxy-3-methylpentanoate:NADP+ oxidoreductase (rxn31982_c), EC 1.1.1.86
   2,3-Dihydroxy-3-methylvalerate + NADP ⇌ NADPH + H+ + (R)-3-Hydroxy-3-methyl-2-oxopentanoate  (cytosol)
   Genes: hpj:jhp_0313